Halo_GEM_v1.1 (Halo-GEM): Anaplerotic Reactions
Organism: an organism that the file does not name
8 reactions and 10 genes.

1. Inorganic triphosphatase, EC 3.6.1.25
   H2O + Inorganic triphosphate → Phosphate + Diphosphate + H+  (cytosol)
   Genes: TD01GL002927 or TD01GL000541 or TD01GL000768 or TD01GL002040
   Rhea 14157, 14158; KEGG R00138; MetaNetX MNXR103069

2. Inorganic diphosphatase, EC 3.6.1.1
   H2O + Diphosphate → 2 Phosphate + H+  (cytosol)
   Genes: TD01GL002927 or TD01GL000541 or TD01GL002040
   Rhea 24576, 24577; KEGG R00004; MetaNetX MNXR100808

3. Isocitrate lyase, EC 4.1.3.1
   Isocitrate → Glyoxylate + Succinate  (cytosol)
   Genes: TD01GL001099
   Rhea 13245, 13246; KEGG R00479; MetaNetX MNXR100789

4. Malate synthase, EC 2.3.3.9
   Acetyl-CoA + H2O + Glyoxylate → Coenzyme A + L-Malate + H+  (cytosol)
   Genes: TD01GL003666
   Rhea 18181, 18182; KEGG R00472; MetaNetX MNXR101347

5. Malic enzyme (NAD), EC 1.1.1.38, 1.1.1.39
   L-Malate + Nicotinamide adenine dinucleotide → CO2 + Nicotinamide adenine dinucleotide - reduced + Pyruvate  (cytosol)
   Genes: TD01GL003214
   Rhea 12653, 12654; KEGG R00214; MetaNetX MNXR101446

6. Malic enzyme (NADP), EC 1.1.1.40
   L-Malate + Nicotinamide adenine dinucleotide phosphate → CO2 + Nicotinamide adenine dinucleotide phosphate - reduced + Pyruvate  (cytosol)
   Genes: TD01GL003103
   Rhea 18253, 18254; KEGG R00216; MetaNetX MNXR101443

7. Phosphoenolpyruvate carboxykinase, EC 4.1.1.49
   ATP + Oxaloacetate → ADP + CO2 + Phosphoenolpyruvate  (cytosol)
   Genes: TD01GL002559
   Rhea 18617, 18618; KEGG R00341; MetaNetX MNXR103099

8. Phosphoenolpyruvate carboxylase, EC 4.1.1.31
   CO2 + H2O + Phosphoenolpyruvate → Phosphate + Oxaloacetate + H+  (cytosol)
   Genes: TD01GL002218
   Rhea 23072, 23073; KEGG R00345; MetaNetX MNXR103096

Genes: TD01GL002927, TD01GL000541, TD01GL000768, TD01GL002040, TD01GL002559, TD01GL003214, TD01GL001099, TD01GL002218, TD01GL003666, TD01GL003103